One subsystem of myb71 (jotech/gapseq), a genome-scale metabolic model of an organism or community that the file does not name: 4 reactions and 25 genes.

reaction | equation | compartment | EC | gene rule | PMID
Choline:(PQQ) 1-oxidoreductase | Choline + Pyrroloquinoline-quinone → Betaine aldehyde + PQQH2 | cytosol | 1.1.99.1 | MYb71_1_2009 or MYb71_1_2576 or MYb71_1_602 or MYb71_2_701 | -
p-cumic alcohol:NAD+ oxidoreductase | H2O + Betaine aldehyde + NAD → 2 H+ + NADH + BET | cytosol | 1.2.1.8 | MYb71_1_1947 or MYb71_1_2009 or MYb71_1_209 or MYb71_1_2136 or MYb71_1_215 or MYb71_1_2166 or MYb71_1_2357 or MYb71_1_2576 or MYb71_1_2579 or MYb71_1_410 or MYb71_1_601 or MYb71_1_602 or MYb71_1_948 or MYb71_2_1016 or MYb71_2_1409 or MYb71_2_1903 or MYb71_2_2012 or MYb71_2_2113 or MYb71_2_260 or MYb71_2_451 or MYb71_2_54 or MYb71_2_701 or MYb71_2_757 or MYb71_2_917 or MYb71_2_95 | -
p-Cumic alcohol:NADP+ oxidoreductase | H2O + Betaine aldehyde + NADP ⇌ 2 H+ + NADPH + BET | cytosol | 1.2.1.8 | MYb71_1_1947 or MYb71_1_2009 or MYb71_1_209 or MYb71_1_2136 or MYb71_1_215 or MYb71_1_2166 or MYb71_1_2357 or MYb71_1_2576 or MYb71_1_2579 or MYb71_1_410 or MYb71_1_601 or MYb71_1_602 or MYb71_1_948 or MYb71_2_1016 or MYb71_2_1409 or MYb71_2_1903 or MYb71_2_2012 or MYb71_2_2113 or MYb71_2_260 or MYb71_2_451 or MYb71_2_54 or MYb71_2_701 or MYb71_2_757 or MYb71_2_917 or MYb71_2_95 | -
Choline 1-oxidoreductase | H2O + Betaine aldehyde + Pyrroloquinoline-quinone → H+ + PQQH2 + BET | cytosol | 1.1.99.1 | MYb71_1_2009 or MYb71_1_2576 or MYb71_1_602 or MYb71_2_701 | -

Subsystem: glycine betaine biosynthesis I (Gram-negative bacteria)